# Triacylglycerol metabolism TG(14:0/14:0/20:0) (PW007755)

Organism: Saccharomyces cerevisiae S288C
Source: YMDB

## Proteins
Diacylglycerol O-acyltransferase 1 (DGA1, YOR245C, Q08650); Probable 1-acyl-sn-glycerol-3-phosphate acyltransferase (SLC1, YDL052C, P33333); Glycerol-3-phosphate O-acyltransferase 1 (GPT1, YBL011W, P32784); Glycerol-3-phosphate O-acyltransferase 2 (GPT2, YKR067W, P36148); Lysophospholipid acyltransferase (ALE1, YOR175C, Q08548); CTP-dependent diacylglycerol kinase 1 (DGK1, YOR311C, Q12382); Sterol esterase TGL1 (TGL1, YKL140W, P34163); Lipase 2 (TGL2, YDR058C, P54857); Lipase 3 (TGL3, YMR313C, P40308); Lipase 5 (TGL5, YOR081C, Q12043); Lipase 4 (TGL4, YKR089C, P36165); Monoglyceride lipase (YJU3, YKL094W, P28321); Phosphatidic acid phosphohydrolase 1 (PAH1, YMR165C, P32567); Lysophosphatidic acid:oleoyl-CoA acyltransferase 1 (LOA1, YPR139C, Q06508)

## Metabolites
Coenzyme A; CDP; Palmitic acid; Glycerol 3-phosphate; Cytidine triphosphate; Glycerol; cerotic acid; hydron; water; phosphate; PA(16:0/16:1(9Z)); DG(14:0/20:0/0:0); LPA(14:0/0:0); MG(14:0/0:0/0:0); PA(14:0/14:0); TG(14:0/14:0/20:0)

## Reactions of these enzymes among the pathway's metabolites
1. DG(14:0/20:0/0:0) + Cytidine triphosphate => PA(14:0/14:0) + Hydrogen Ion + CDP; enzyme: CTP-dependent diacylglycerol kinase 1 (DGK1)
2. PA(14:0/14:0) + Water => DG(14:0/20:0/0:0) + Phosphate; enzyme: Phosphatidic acid phosphohydrolase 1 (PAH1)
3. DG(14:0/20:0/0:0) + water => hydron + Palmitic acid + MG(14:0/0:0/0:0); enzyme: Lipase 3 (TGL3)
4. MG(14:0/0:0/0:0) + water => Palmitic acid + hydron + Glycerol; enzyme: Monoglyceride lipase (YJU3)